Pentose phosphate pathway in Streptococcus mutans TCI 86
Subsystem of AGORA2 Streptococcus mutans TCI 86, a genome-scale metabolic model of Streptococcus mutans TCI 86, version 2.01. It holds 14 reactions and 19 genes.

1. ATP:Sedoheptulose 1-Phosphotransferase, EC 2.7.1.3
   Sedoheptulose + ATP ⇌ Sedoheptulose 1-phosphate + ADP + H+  (cytosol)
   Genes: K5I_RS0105000

2. Phosphopentomutase, EC 5.4.2.-, 5.4.2.2, 5.4.2.7
   alpha-D-Ribose 1-phosphate ⇌ alpha-D-Ribose 5-phosphate  (cytosol)
   Genes: WP_002269124.1 or K5I_RS0105485

3. Phosphoribosylpyrophosphate Synthetase, EC 2.7.6.1
   ATP + alpha-D-Ribose 5-phosphate ⇌ AMP + H+ + 5-Phospho-alpha-D-ribose 1-diphosphate  (cytosol)
   Genes: K5I_RS0104640 or K5I_RS0100140

4. Ribose-5-Phosphate Isomerase, EC 5.3.1.6
   alpha-D-Ribose 5-phosphate ⇌ D-ribulose 5-phosphate(2-)  (cytosol)
   Genes: WP_019323251.1 or K5I_RS0105490

5. Ribulose 5-Phosphate 3-Epimerase, EC 5.1.3.1
   D-ribulose 5-phosphate(2-) ⇌ D-xylulose 5-phosphate(2-)  (cytosol)
   Genes: (WP_002270334.1 or K5I_RS0101485) or (WP_002264623.1 or K5I_RS0106295)

6. Transketolase, EC 2.2.1.1
   alpha-D-Ribose 5-phosphate + D-xylulose 5-phosphate(2-) ⇌ Glyceraldehyde 3-phosphate + Sedoheptulose 7-phosphate  (cytosol)
   Genes: K5I_RS0101190 or WP_002279440.1

7. 2-Deoxy-D-ribose-5-phosphate acetaldehyde-lyase, EC 4.1.2.4
   2-deoxy-D-ribose 5-phosphate(2-) ⇌ Acetaldehyde + Glyceraldehyde 3-phosphate  (cytosol)
   Genes: K5I_RS0104985

8. Transaldolase, EC 2.2.1.2
   Glyceraldehyde 3-phosphate + Sedoheptulose 7-phosphate ⇌ D-Erythrose 4-phosphate + D-Fructose 6-phosphate  (cytosol)
   Genes: K5I_RS0102135 or (WP_002266202.1 or WP_019323048.1)

9. Sedoheptulose 1,7-bisphosphate D-glyceraldehyde-3-phosphate-lyase, EC 4.1.2.13
   Sedoheptulose 1,7-bisphosphate ⇌ Dihydroxyacetone phosphate + D-Erythrose 4-phosphate  (cytosol)
   Genes: K5I_RS0100430

10. Transketolase, EC 2.2.1.1
   D-Erythrose 4-phosphate + D-xylulose 5-phosphate(2-) ⇌ D-Fructose 6-phosphate + Glyceraldehyde 3-phosphate  (cytosol)
   Genes: WP_002279440.1 or K5I_RS0101190

11. ATPSedoheptulose 7-phosphate 1-phosphotransferase, EC 2.7.1.11
   ATP + Sedoheptulose 7-phosphate → ADP + H+ + Sedoheptulose 1,7-bisphosphate  (cytosol)
   Genes: K5I_RS0105285

12. Xylitol Dehydrogenase (D-Xyulose-Forming), EC 1.1.1.9
   NAD+ + xylitol ⇌ H+ + NADH + D-xylulose  (cytosol)

13. Xylulokinase, EC 2.7.1.17
   ATP + D-xylulose → ADP + H+ + D-xylulose 5-phosphate(2-)  (cytosol)

14. 2-Deoxy-D-Ribose 1-Phosphate 1, 5-Phosphomutase Ec:5.4.2.7
   2-Deoxy-D-ribose 1-phosphate ⇌ 2-deoxy-D-ribose 5-phosphate(2-)  (cytosol)
   Genes: WP_002269124.1 or K5I_RS0105485